output_orthofinder_from_IAI1 (PaulineGHG/aucomana): superpathway of glucose and xylose degradation
Organism: an organism or community that the file does not name
7 reactions and 13 genes.

1. enolase (2PGADEHYDRAT-RXN)
   2-phospho-D-glycerate <-> H2O + phosphoenolpyruvate  (cytosol)
   Genes: (EC042_1728) or (EC042_2978) or (EC042_1728)

2. pyruvate kinase I (PEPDEPHOS-RXN)
   H+ + phosphoenolpyruvate + ADP -> pyruvate + ATP  (cytosol)
   Genes: (EC042_1843) or (EC042_2021)

3. fermentative D-lactate dehydrogenase, NAD-dependent (DLACTDEHYDROGNAD-RXN)
   (R)-lactate + NAD+ <-> pyruvate + NADH + H+  (cytosol)
   Genes: (EC042_2366) or (EC042_1527)

4. transketolase 2, thiamin-binding (2TRANSKETO-RXN)
   D-erythrose 4-phosphate + D-xylulose 5-phosphate <-> β-D-fructofuranose 6-phosphate + D-glyceraldehyde 3-phosphate  (cytosol)
   Genes: (EC042_2664) or (EC042_3144)

5. glyceraldehyde-3-phosphate dehydrogenase C (GAPOXNPHOSPHN-RXN)
   D-glyceraldehyde 3-phosphate + phosphate + NAD+ <-> H+ + 3-phospho-D-glyceroyl phosphate + NADH  (cytosol)
   Genes: (EC042_1945) or (EC042_1547)

6. phosphoglycerate kinase (PHOSGLYPHOS-RXN)
   3-phospho-D-glycerate + ATP <-> 3-phospho-D-glyceroyl phosphate + ADP  (cytosol)
   Genes: EC042_3135

7. phosphoglycero mutase III, cofactor-independent (3PGAREARR-RXN)
   2-phospho-D-glycerate <-> 3-phospho-D-glycerate  (cytosol)
   Genes: (EC042_3922) or (EC042_0775)